Lactobacillus fructivorans KCTC 3543 (Tjmoutinho/Lactobacillus): Pentose phosphate pathway
Organism: Fructilactobacillus fructivorans
12 reactions and 13 genes.
The model file names no subsystems; reactions are grouped by the subsystem or pathway that their identifiers have in BiGG, VMH, KEGG or MetaCyc, so a group may be only a fragment of its pathway.

reaction | equation | compartment | EC | gene rule | PMID
rxn01108_c: beta-D-Glucose:NAD+ 1-oxoreductase | NAD + beta-D-Glucose <-> NADH + H+ + Gluconolactone | cytosol | 1.1.1.118, 1.1.1.47 | 941770_._3_._peg_._851 or 941770_._3_._peg_._851 | -
rxn01109_c: beta-D-Glucose:NADP+ 1-oxoreductase | NADP + beta-D-Glucose <-> NADPH + H+ + Gluconolactone | cytosol | 1.1.1.119, 1.1.1.47 | 941770_._3_._peg_._851 or 941770_._3_._peg_._851 | -
rxn00772_c: ATP:D-ribose 5-phosphotransferase | ATP + D-Ribose <-> ADP + H+ + ribose-5-phosphate | cytosol | 2.7.1.15 | 941770_._3_._peg_._711 | -
rxn00770_c: ATP:D-ribose-5-phosphate diphosphotransferase | ATP + ribose-5-phosphate <-> AMP + H+ + PRPP | cytosol | 2.7.6.1 | 941770_._3_._peg_._1208 or 941770_._3_._peg_._42 | -
rxn01123_c: ATP:2-dehydro-3-deoxy-D-gluconate 6-phosphotransferase | ATP + 2-keto-3-deoxygluconate <-> ADP + H+ + 2-Keto-3-deoxy-6-phosphogluconate | cytosol | 2.7.1.178, 2.7.1.45 | 941770_._3_._peg_._1003 or 941770_._3_._peg_._1042 | -
rxn01987_c: Deoxyribokinase | ADP + H+ + deoxyribose-5-phosphate <-> ATP + Thyminose | cytosol | 2.7.1.15 | 941770_._3_._peg_._711 | -
rxn01275_c: ATP:D-Gluconate 6-phosphotransferase | ATP + GLCN <-> ADP + H+ + 6-Phospho-D-gluconate | cytosol | 2.7.1.12 | 941770_._3_._peg_._1152 or 941770_._3_._peg_._1152 | -
rxn01115_c: 6-Phospho-D-gluconate:NADP+ 2-oxidoreductase (decarboxylating) | NADP + 6-Phospho-D-gluconate -> NADPH + CO2 + D-Ribulose5-phosphate | cytosol | 1.1.1.351, 1.1.1.44 | 941770_._3_._peg_._1347 | -
rxn01116_c: D-Ribulose-5-phosphate 3-epimerase | D-Ribulose5-phosphate <-> D-Xylulose5-phosphate | cytosol | 5.1.3.1 | 941770_._3_._peg_._254 | -
rxn01187_c: D-Xylulose 5-phosphate D-glyceraldehyde-3-phosphate-lyase (adding phosphate; acetyl-phosphate-forming) | Phosphate + D-Xylulose5-phosphate -> H2O + Glyceraldehyde3-phosphate + Acetylphosphate | cytosol | 4.1.2.22, 4.1.2.9 | 941770_._3_._peg_._1303 | -
rxn01975_c: beta-D-Glucose-6-phosphate:NADP+ 1-oxoreductase | NADP + beta-D-Glucose 6-phosphate <-> NADPH + H+ + 6-phospho-D-glucono-1-5-lactone | cytosol | 1.1.1.49 | 941770_._3_._peg_._1346 | -
rxn01476_c: 6-Phospho-D-glucono-1,5-lactone lactonohydrolase | H2O + 6-phospho-D-glucono-1-5-lactone -> H+ + 6-Phospho-D-gluconate | cytosol | 3.1.1.31 | 941770_._3_._peg_._486 or 941770_._3_._peg_._518 | -